SRR9206497.asm1 (Gibbons-Lab/2021_microbiome_course_data): Transport of unknown mechanism
Organism: an organism or community that the file does not name
6 reactions.
The model file names no subsystems; reactions are grouped by the subsystem or pathway that their identifiers have in BiGG, VMH, KEGG or MetaCyc, so a group may be only a fragment of its pathway.

1. Acetamide transport, extracellular (ADtr)
   Acetamide [extracellular space] => Acetamide [cytosol]

2. AM2Et
   2-Aminoethylphosphonate [extracellular space] => 2-Aminoethylphosphonate [cytosol]

3. Release of biotin across the basolatral membrane (BTNTe)
   Biotin [cytosol] <=> Biotin [extracellular space]

4. DH23t
   2,3-Dihydroxybenzoate [cytosol] + H+ [cytosol] => 2,3-dihydroxybenzoate [extracellular space]

5. DHPt
   4,5-dihydroxy-2,3-pentanedione [cytosol] => 4,5-dihydroxy-2,3-pentanedione [extracellular space]

6. IBTOLt
   Isobutanol [cytosol] => Isobutanol [extracellular space]